Path2Models BMID000000140599: Galactose metabolism
Organism: Deinococcus geothermalis (strain DSM 11300)
27 reactions and 21 genes.
The model assigns no subsystems; reactions are grouped by the KEGG pathway of their KEGG reaction, so a group may be only a fragment of its pathway. Arrows are two-way because the pipeline did not curate directions.

1. alpha-D-Glucose 1-phosphate 1,6-phosphomutase (MNXR34277_i), EC 5.4.2.10, 5.4.2.2, 5.4.2.5, 5.4.2.6, 5.4.2.8
   alpha-D-glucose 6-phosphate(2-) <=> alpha-D-glucose 1-phosphate(2-)  (intracellular)
   Genes: Dgeo_1875 or MetaCyc_GHMU_361_MONOMER or MetaCyc_GHMU_1910_MONOMER

2. UDP-glucose:alpha-D-galactose-1-phosphate uridylyltransferase (MNXR56013_i), EC 2.7.7.12
   alpha-D-galactose 1-phosphate(2-) + UDP-D-glucose(2-) <=> alpha-D-glucose 1-phosphate(2-) + UDP-alpha-D-galactose  (intracellular)
   Genes: Dgeo_2480 or MetaCyc_GHMU_2931_MONOMER

3. UTP:alpha-D-glucose-1-phosphate uridylyltransferase (MNXR37123_i), EC 2.7.7.9
   H(+) + diphosphate(3-) + UDP-D-glucose(2-) <=> H(+) + UTP (3-) + alpha-D-glucose 1-phosphate(2-)  (intracellular)
   Genes: MetaCyc_GHMU_2771_MONOMER

4. UTP:D-Tagatose 6-phosphate 1-phosphotransferase (MNXR59464_i), EC 2.7.1.11
   2 H(+) + D-tagatose 1,6-bisphosphate + UDP <=> UTP (3-) + D-tagatofuranose 6-phosphate(2-)  (intracellular)
   Genes: Dgeo_1637

5. ATP:D-tagatose-6-phosphate 1-phosphotransferase (MNXR4173_i), EC 2.7.1.11, 2.7.1.144, 2.7.1.145, 2.7.1.56
   H(+) + D-tagatose 1,6-bisphosphate + ADP <=> ATP + D-tagatofuranose 6-phosphate(2-)  (intracellular)
   Genes: Dgeo_1637

6. CTP:D-Tagatose 6-phosphate 1-phosphotransferase (MNXR59463_i), EC 2.7.1.11
   2 H(+) + D-tagatose 1,6-bisphosphate + CDP <=> CTP(3-) + D-tagatofuranose 6-phosphate(2-)  (intracellular)
   Genes: Dgeo_1637

7. ITP:D-Tagatose 6-phosphate 1-phosphotransferase (MNXR59465_i), EC 2.7.1.11
   2 H(+) + D-tagatose 1,6-bisphosphate + IDP <=> ITP(3-) + D-tagatofuranose 6-phosphate(2-)  (intracellular)
   Genes: Dgeo_1637

8. UTP:alpha-D-galactose-1-phosphate uridylyltransferase (MNXR55540_i), EC 2.7.7.10
   H(+) + diphosphate(3-) + UDP-alpha-D-galactose <=> H(+) + UTP (3-) + alpha-D-galactose 1-phosphate(2-)  (intracellular)
   Genes: Dgeo_2480

9. ATP:D-galactose 1-phosphotransferase (MNXR32659_i), EC 2.7.1.6
   H(+) + alpha-D-galactose 1-phosphate(2-) + ADP <=> ATP + D-galactopyranose  (intracellular)
   Genes: Dgeo_2481

10. R03634 (MNXR35877_i), EC 3.2.1.22
   raffinose + D-galactopyranose <=> stachyose + H2O  (intracellular)
   Genes: Dgeo_2828

11. R05549 (MNXR59878_i), EC 3.2.1.22
   melibiose + D-galactopyranose <=> manninotriose + H2O  (intracellular)
   Genes: Dgeo_2828

12. Raffinose galactohydrolase (MNXR32322_i), EC 3.2.1.22
   H2O + raffinose <=> sucrose + D-galactopyranose  (intracellular)
   Genes: Dgeo_2828

13. Galactosylglycerol galactohydrolase (MNXR31560_i), EC 3.2.1.22
   H2O + 3-beta-D-galactosyl-sn-glycerol <=> alditol + D-galactopyranose  (intracellular)
   Genes: Dgeo_2828

14. Epimelibiose galactohydrolase (MNXR31168_i), EC 3.2.1.22
   H2O + Epimelibiose <=> D-mannopyranose + D-galactopyranose  (intracellular)
   Genes: Dgeo_2828

15. Melibiitol galactohydrolase (MNXR55703_i), EC 3.2.1.22
   H2O + 1-O-β-D-glucopyranosyl-D-mannitol <=> D-glucitol + D-galactopyranose  (intracellular)
   Genes: Dgeo_2828

16. 3-O-alpha-D-Galactosyl-1D-myo-inositol galactohydrolase (MNXR31508_i), EC 3.2.1.22
   H2O + alpha-D-galactosyl-(1->3)-1D-myo-inositol <=> myo-inositol + D-galactopyranose  (intracellular)
   Genes: Dgeo_2828

17. Galactan galactohydrolase (MNXR59222_i), EC 3.2.1.23
   H2O + galactan <=> galactan + D-galactopyranose  (intracellular)
   Genes: Dgeo_2829

18. melibiose galactohydrolase (MNXR31035_i), EC 3.2.1.20, 3.2.1.22
   melibiose + H2O <=> D-glucopyranose + D-galactopyranose  (intracellular)
   Genes: Dgeo_2828

19. sucrose glucohydrolase (MNXR55928_i), EC 3.2.1.10, 3.2.1.20, 3.2.1.26, 3.2.1.48
   sucrose + H2O <=> beta-D-fructofuranose + D-glucopyranose  (intracellular)
   Genes: Dgeo_0475 or Dgeo_0672

20. UDP-glucose 4-epimerase (MNXR55998_i), EC 5.1.3.2
   UDP-D-glucose(2-) <=> UDP-alpha-D-galactose  (intracellular)
   Genes: Dgeo_2242 or MetaCyc_GHMU_2297_MONOMER

21. UDP-D-galactopyranose furanomutase (MNXR55999_i), EC 5.4.99.9
   UDP-alpha-D-galactose <=> UDP-alpha-D-galactofuranose  (intracellular)
   Genes: MetaCyc_GHMU_2882_MONOMER

22. ATP:alpha-D-glucose 6-phosphotransferase (MNXR14890_i), EC 2.7.1.1, 2.7.1.2
   H(+) + alpha-D-glucose 6-phosphate(2-) + ADP <=> ATP + alpha-D-glucose  (intracellular)
   Genes: Dgeo_0242 or Dgeo_0575

23. alpha-D-Glucose 6-phosphate phosphohydrolase (MNXR14892_i), EC 3.1.3.9
   H2O + alpha-D-glucose 6-phosphate(2-) <=> phosphate + alpha-D-glucose  (intracellular)
   Genes: Dgeo_0242 or Dgeo_0575

24. D-Galactonate hydro-lyase (MNXR2500_i), EC 4.2.1.6
   D-galactonate <=> 2-dehydro-3-deoxy-D-galactonate + H2O  (intracellular)
   Genes: Dgeo_2811 or MetaCyc_GHMU_2603_MONOMER

25. ATP:2-dehydro-3-deoxy-galactonokinase (MNXR33792_i), EC 2.7.1.58
   H(+) + ADP + 6-phosphonato-2-dehydro-3-deoxy-D-galactate(3-) <=> 2-dehydro-3-deoxy-D-galactonate + ATP  (intracellular)

26. 2-dehydro-3-deoxy-D-galactonate-6-phosphate D-glyceraldehyde-3-phosphate-lyase (pyruvate-forming) (MNXR33277_i), EC 4.1.2.21
   pyruvate + D-glyceraldehyde 3-phosphate <=> 6-phosphonato-2-dehydro-3-deoxy-D-galactate(3-)  (intracellular)
   Genes: MetaCyc_GHMU_2599_MONOMER

27. N-acetyl-D-galactosamine 6-phosphate amidohydrolase (MNXR59797_i), EC 3.5.1.25
   H2O + N-acetyl-D-galactosamine 6-phosphate <=> acetate + D-galactosamine 6-phosphate  (intracellular)
   Genes: MetaCyc_GHMU_2789_MONOMER